Pseudomonas_aeruginosa_SPT18_SEED_model (liaochen1988/Source_code_for_Pseudomonas_Metabolomics_Paper): Exchange and demand reactions
Organism: Pseudomonas aeruginosa
93 reactions.

Boundary reactions, extracellular_0, both ways: H+; Fumarate; Urea; Succinate; L-methionine R-oxide; Pb; Glycine; PPi; Salicin; L-Proline; Na+; Cd2+; Cbl; L-Lysine; Cadaverine; GLUM; D-Fructose; H2O; L-Glutamate; Ubiquinone-8; Ubiquinol-8; Cu2+; Glycerol-3-phosphate; D-Mannitol; (R)-3-Hydroxybutanoate; NH3; L-Arginine; Ornithine; hexanesulfonate; Malonate; Maltose; Nicotinamide ribonucleotide; Glycerol; GABA; L-Methionine; Zn2+; Palmitate; L-Histidine; Sucrose; ethanesulfonate; Dulcose; Taurine; D-Serine; Spermidine; L-Serine; D-Methionine; N-Acetyl-D-glucosamine; L-Alanine; Ursin; Putrescine; XAN; Allantoin; Sorbitol; D-Alanine; Cytosine; Mg; K+; D-Mannose; Thiamin; L-Lactate; Isethionate; butanesulfonate; Phosphate; L-Tryptophan; Sulfate; fe3; Myristic acid; Mn2+; Co2+; L-Methionine S-oxide; Hg2+; Aminoethanol; L-Cysteate; D-Glucose; MOPS; TRHL; HYXN; Sulfoacetate; H2S2O3; L-Tyrosine; O2; Choline; methanesulfonate; Uracil; ocdca; L-Phenylalanine; L-Malate; CO2; Ca2+; 4-Hydroxy-benzylalcohol; Cl-.

Boundary reactions, cytosol_0, both ways: glycogen(n-1); Biomass.